A KEGG organism pathway
Organism: Typha angustifolia (narrow-leaf cattail) (Eukaryotes > Plants > Monocots > Cattail family)
The steps and any description are KEGG's general ones. This genome's genes are matched to them by orthology.
Only part of this genome's gene assignments is listed here.

## Reaction sequence 1 (genes listed for only part of it)
(1) Chorismate <=> Isochorismate (R01717, EC 5.4.4.2). Catalysed by menaquinone-specific isochorismate synthase: 140777622; isochorismate synthase / 2-succinyl-5-enolpyruvyl-6-hydroxy-3-cyclohexene-1-carboxylate synthase / 2-succinyl-6-hydroxy-2,4-cyclohexadiene-1-carboxylate synthase / o-succinylbenzoate synthase: 140779153.
(2) Isochorismate => 2-Succinyl-5-enolpyruvyl-6-hydroxy-3-cyclohexene-1-carboxylate. Isochorismate + 2-Oxoglutarate <=> 2-Succinyl-5-enolpyruvyl-6-hydroxy-3-cyclohexene-1-carboxylate + CO2 (R08165, EC 2.2.1.9). Catalysed by isochorismate synthase / 2-succinyl-5-enolpyruvyl-6-hydroxy-3-cyclohexene-1-carboxylate synthase / 2-succinyl-6-hydroxy-2,4-cyclohexadiene-1-carboxylate synthase / o-succinylbenzoate synthase: 140779153.
(3) 2-Succinyl-5-enolpyruvyl-6-hydroxy-3-cyclohexene-1-carboxylate => (1R,6R)-6-Hydroxy-2-succinylcyclohexa-2,4-diene-1-carboxylate. 2-Succinyl-5-enolpyruvyl-6-hydroxy-3-cyclohexene-1-carboxylate <=> (1R,6R)-6-Hydroxy-2-succinylcyclohexa-2,4-diene-1-carboxylate + Pyruvate (R08166, EC 4.2.99.20). Catalysed by isochorismate synthase / 2-succinyl-5-enolpyruvyl-6-hydroxy-3-cyclohexene-1-carboxylate synthase / 2-succinyl-6-hydroxy-2,4-cyclohexadiene-1-carboxylate synthase / o-succinylbenzoate synthase: 140779153.
(4) (1R,6R)-6-Hydroxy-2-succinylcyclohexa-2,4-diene-1-carboxylate => 2-Succinylbenzoate. 2-Succinylbenzoate + H2O <=> (1R,6R)-6-Hydroxy-2-succinylcyclohexa-2,4-diene-1-carboxylate (R04031, EC 4.2.1.113). Catalysed by isochorismate synthase / 2-succinyl-5-enolpyruvyl-6-hydroxy-3-cyclohexene-1-carboxylate synthase / 2-succinyl-6-hydroxy-2,4-cyclohexadiene-1-carboxylate synthase / o-succinylbenzoate synthase: 140779153.
(5) 2-Succinylbenzoate => 2-Succinylbenzoyl-CoA. ATP + 2-Succinylbenzoate + CoA <=> AMP + Diphosphate + 2-Succinylbenzoyl-CoA (R04030, EC 6.2.1.26). Catalysed by o-succinylbenzoate---CoA ligase: 140771099.
(6) 2-Succinylbenzoyl-CoA => 1,4-Dihydroxy-2-naphthoyl-CoA. 2-Succinylbenzoyl-CoA <=> 1,4-Dihydroxy-2-naphthoyl-CoA + H2O (R07263, EC 4.1.3.36). Catalysed by naphthoate synthase: 140769646.
(7) 1,4-Dihydroxy-2-naphthoyl-CoA => 1,4-Dihydroxy-2-naphthoate. Reaction R07262.
(8) 1,4-Dihydroxy-2-naphthoate => 2-Carboxy-1,4-naphthoquinone. Reaction R12254.
(9) 2-Carboxy-1,4-naphthoquinone + Phytyl diphosphate => 2-Phytyl-1,4-naphthoquinone. Phytyl diphosphate + 2-Carboxy-1,4-naphthoquinone <=> 2-Phytyl-1,4-naphthoquinone + Diphosphate + CO2 (R12255, EC 2.5.1.130). Catalysed by 2-carboxy-1,4-naphthoquinone phytyltransferase: 140777467.
(10) 2-Phytyl-1,4-naphthoquinone => Demethylphylloquinol. 2-Phytyl-1,4-naphthoquinone + NADPH + H+ <=> Demethylphylloquinol + NADP+ (R11061, EC 1.6.5.12). Catalysed by demethylphylloquinone reductase: 140760060.
(11) Demethylphylloquinol => Phylloquinol. Demethylphylloquinol + S-Adenosyl-L-methionine <=> Phylloquinol + S-Adenosyl-L-homocysteine (R04994, EC 2.1.1.329). Catalysed by demethylphylloquinol methyltransferase: 140765177.

## Reaction sequence 2 (genes listed for only part of it)
(1) L-Glutamate => L-Glutamyl-tRNA(Glu). Reaction R05578.
(2) L-Glutamyl-tRNA(Glu) => (S)-4-Amino-5-oxopentanoate. Reaction R04109.
(3) (S)-4-Amino-5-oxopentanoate => 5-Aminolevulinate. 5-Aminolevulinate <=> (S)-4-Amino-5-oxopentanoate (R02272, EC 5.4.3.8). Catalysed by glutamate-1-semialdehyde 2,1-aminomutase: 140780007.
(4) 5-Aminolevulinate => Porphobilinogen. 2 5-Aminolevulinate <=> Porphobilinogen + 2 H2O (R00036, EC 4.2.1.24). Catalysed by porphobilinogen synthase: 140763602.
(5) Porphobilinogen => Hydroxymethylbilane. 4 Porphobilinogen + H2O <=> Hydroxymethylbilane + 4 Ammonia (R00084, EC 2.5.1.61). Catalysed by hydroxymethylbilane synthase: 140771211.
(6) Hydroxymethylbilane => Uroporphyrinogen III. Hydroxymethylbilane <=> Uroporphyrinogen III + H2O (R03165, EC 4.2.1.75). Catalysed by uroporphyrinogen-III synthase: 140774051.
(7) Uroporphyrinogen III => Coproporphyrinogen III. Uroporphyrinogen III <=> Coproporphyrinogen III + 4 CO2 (R03197, EC 4.1.1.37). Catalysed by uroporphyrinogen decarboxylase: 140771102.
(8) Coproporphyrinogen III => Protoporphyrinogen IX. Coproporphyrinogen III + Oxygen <=> Protoporphyrinogen IX + 2 CO2 + 2 H2O (R03220, EC 1.3.3.3). Catalysed by coproporphyrinogen III oxidase: 140771822.
(9) Protoporphyrinogen IX => Protoporphyrin. Reaction R03222 or R09489 or R12605.
(10) Protoporphyrin => Heme. Reaction R00310.

## Reaction sequence 3
(1) L-Aspartate => Iminoaspartate. L-Aspartate + Oxygen <=> Iminoaspartate + Hydrogen peroxide (R00481, EC 1.4.3.16). Catalysed by L-aspartate oxidase: 140778865.
(2) Iminoaspartate => Quinolinate. Quinolinate + 2 H2O + Orthophosphate <=> Iminoaspartate + Glycerone phosphate (R04292, EC 2.5.1.72). Catalysed by quinolinate synthase: 140758183.
(3) Quinolinate => Nicotinate D-ribonucleotide. Nicotinate D-ribonucleotide + Diphosphate + CO2 <=> Quinolinate + 5-Phospho-alpha-D-ribose 1-diphosphate (R03348, EC 2.4.2.19). Catalysed by nicotinate-nucleotide pyrophosphorylase (carboxylating): 140774750.
(4) Nicotinate D-ribonucleotide => Deamino-NAD+. ATP + Nicotinate D-ribonucleotide <=> Diphosphate + Deamino-NAD+ (R03005, EC 2.7.7.1, 2.7.7.18). Catalysed by nicotinamide mononucleotide adenylyltransferase: 140769786.
(5) Deamino-NAD+ => NAD+. ATP + Deamino-NAD+ + L-Glutamine + H2O <=> AMP + Diphosphate + NAD+ + L-Glutamate (R00257, EC 6.3.5.1). Catalysed by NAD+ synthase (glutamine-hydrolysing): 140758169.

## Reaction sequence 4
(1) Pantothenate => D-4'-Phosphopantothenate. ATP + Pantothenate <=> ADP + D-4'-Phosphopantothenate (R03018, EC 2.7.1.33). Catalysed by type II pantothenate kinase: 140760079.
(2) D-4'-Phosphopantothenate => (R)-4'-Phosphopantothenoyl-L-cysteine. ATP + D-4'-Phosphopantothenate + L-Cysteine <=> AMP + Diphosphate + (R)-4'-Phosphopantothenoyl-L-cysteine (R04230, EC 6.3.2.51). Catalysed by phosphopantothenate---cysteine ligase (ATP): 140777582.
(3) (R)-4'-Phosphopantothenoyl-L-cysteine => Pantetheine 4'-phosphate. (R)-4'-Phosphopantothenoyl-L-cysteine <=> Pantetheine 4'-phosphate + CO2 (R03269, EC 4.1.1.36). Catalysed by phosphopantothenoylcysteine decarboxylase: 140765301.
(4) Pantetheine 4'-phosphate => Dephospho-CoA. ATP + Pantetheine 4'-phosphate <=> Diphosphate + Dephospho-CoA (R03035, EC 2.7.7.3). Catalysed by pantetheine-phosphate adenylyltransferase: 140768997.
(5) Dephospho-CoA => CoA. ATP + Dephospho-CoA <=> ADP + CoA (R00130, EC 2.7.1.24). Catalysed by dephospho-CoA kinase: 140776051.

## Reaction sequence 5
(1) Pimeloyl-[acyl-carrier protein] => 8-Amino-7-oxononanoate. Pimeloyl-[acyl-carrier protein] + L-Alanine <=> 8-Amino-7-oxononanoate + Acyl-carrier protein + CO2 (R10124, EC 2.3.1.47). Catalysed by 8-amino-7-oxononanoate synthase: 140766679.
(2) New starting compound: Pimeloyl-CoA => 8-Amino-7-oxononanoate. Pimeloyl-CoA + L-Alanine <=> 8-Amino-7-oxononanoate + CoA + CO2 (R03210, EC 2.3.1.47). Catalysed by 8-amino-7-oxononanoate synthase: 140766679.
(3) 8-Amino-7-oxononanoate => 7,8-Diaminononanoate. S-Adenosyl-L-methionine + 8-Amino-7-oxononanoate <=> S-Adenosyl-4-methylthio-2-oxobutanoate + 7,8-Diaminononanoate (R03231, EC 2.6.1.62). Catalysed by bifunctional dethiobiotin synthetase / spermidine---8-amino-7-oxononanoate transaminase: 140766706.
(4) 7,8-Diaminononanoate => Dethiobiotin. ATP + 7,8-Diaminononanoate + CO2 <=> ADP + Orthophosphate + Dethiobiotin (R03182, EC 6.3.3.3). Catalysed by bifunctional dethiobiotin synthetase / spermidine---8-amino-7-oxononanoate transaminase: 140766706.
(5) Dethiobiotin => Biotin. Dethiobiotin + Sulfur donor + 2 S-Adenosyl-L-methionine + 2 e- + 2 H+ <=> Biotin + 2 L-Methionine + 2 5'-Deoxyadenosine (R01078, EC 2.8.1.6). Catalysed by biotin synthase: 140773594.

## Reaction sequence 6
(1) GTP => (8S)-3',8-Cyclo-7,8-dihydroguanosine 5'-triphosphate. GTP + S-Adenosyl-L-methionine + Reduced acceptor <=> (8S)-3',8-Cyclo-7,8-dihydroguanosine 5'-triphosphate + 5'-Deoxyadenosine + L-Methionine + Acceptor (R09394, EC 4.1.99.22). Catalysed by GTP 3',8-cyclase: 140766621.
(2) (8S)-3',8-Cyclo-7,8-dihydroguanosine 5'-triphosphate => Precursor Z. (8S)-3',8-Cyclo-7,8-dihydroguanosine 5'-triphosphate + H2O <=> Precursor Z + Diphosphate (R11372, EC 4.6.1.17). Catalysed by cyclic pyranopterin monophosphate synthase: 140768125.
(3) Precursor Z => Molybdopterin. Precursor Z + 2 Thiocarboxy-[sulfur-carrier protein] <=> Molybdopterin + 2 Sulfur-carrier protein (R09395, EC 2.8.1.12). Catalysed by molybdopterin synthase catalytic subunit: 140760170.
(4) Molybdopterin => Adenylated molybdopterin. ATP + Molybdopterin <=> Diphosphate + Adenylated molybdopterin (R09726, EC 2.7.7.75). Catalysed by gephyrin: 140772130.
(5) Adenylated molybdopterin => Molybdoenzyme molybdenum cofactor. Adenylated molybdopterin + Molybdate <=> Molybdoenzyme molybdenum cofactor + AMP + H2O (R09735, EC 2.10.1.1). Catalysed by gephyrin: 140772130.

## Reaction sequence 7 (genes listed for only part of it)
(1) IMP => N6-(1,2-Dicarboxyethyl)-AMP. GTP + IMP + L-Aspartate <=> GDP + Orthophosphate + N6-(1,2-Dicarboxyethyl)-AMP (R01135, EC 6.3.4.4). Catalysed by adenylosuccinate synthase: 140774087.
(2) N6-(1,2-Dicarboxyethyl)-AMP => AMP. N6-(1,2-Dicarboxyethyl)-AMP <=> Fumarate + AMP (R01083, EC 4.3.2.2). Catalysed by adenylosuccinate lyase: 140778979.
(3) AMP => ADP. ATP + AMP <=> 2 ADP (R00127, EC 2.7.4.3). Catalysed by adenylate kinase: 140762906.
(4) ADP => ATP. Reaction R00331.

## Reaction sequence 8
(1) L-Glutamate => gamma-L-Glutamyl-L-cysteine. ATP + L-Glutamate + L-Cysteine <=> ADP + Orthophosphate + gamma-L-Glutamyl-L-cysteine (R00894, EC 6.3.2.2). Catalysed by glutamate---cysteine ligase: 140765197.
(2) gamma-L-Glutamyl-L-cysteine => Glutathione. ATP + gamma-L-Glutamyl-L-cysteine + Glycine <=> ADP + Orthophosphate + Glutathione (R00497, EC 6.3.2.3). Catalysed by glutathione synthase: 140776535.

## Reaction sequence 9 (genes listed for only part of it)
(1) Octanoyl-[acp] => [Lipoyl-carrier protein E2]-N6-octanoyl-L-lysine. Octanoyl-[acp] + Lipoyl-carrier protein E2 <=> [Lipoyl-carrier protein E2]-N6-octanoyl-L-lysine + Acyl-carrier protein (R12427, EC 2.3.1.181). Catalysed by lipoyl(octanoyl) transferase: 140771968.
(2) [Lipoyl-carrier protein E2]-N6-octanoyl-L-lysine => Enzyme N6-(dihydrolipoyl)lysine. Reaction R12423.
(3) From the substrate of step 1: Octanoyl-[acp] => [Glycine cleavage system H]-N6-octanoyl-L-lysine. Octanoyl-[acp] + Glycine cleavage system H <=> [Glycine cleavage system H]-N6-octanoyl-L-lysine + Acyl-carrier protein (R12428, EC 2.3.1.181). Catalysed by lipoyl(octanoyl) transferase: 140771968; lipoyl(octanoyl) transferase 2: 140778360.
(4) [Glycine cleavage system H]-N6-octanoyl-L-lysine => Dihydrolipoylprotein. Reaction R12424.

## Reaction sequence 10 (genes listed for only part of it)
(1) L-Glutamyl-tRNA(Glu) => (S)-4-Amino-5-oxopentanoate. Reaction R04109.
(2) (S)-4-Amino-5-oxopentanoate => 5-Aminolevulinate. Reaction R02272 (140780007), as in step 3 of reaction sequence 2.
(3) 5-Aminolevulinate => Porphobilinogen. Reaction R00036 (140763602), as in step 4 of reaction sequence 2.
(4) Porphobilinogen => Hydroxymethylbilane. Reaction R00084 (140771211), as in step 5 of reaction sequence 2.
(5) Hydroxymethylbilane => Uroporphyrinogen III. Reaction R03165 (140774051), as in step 6 of reaction sequence 2.
(6) Uroporphyrinogen III => Precorrin 2. 2 S-Adenosyl-L-methionine + Uroporphyrinogen III <=> 2 S-Adenosyl-L-homocysteine + Precorrin 2 (R03194, EC 2.1.1.107). Catalysed by uroporphyrin-III C-methyltransferase: 140769892.
(7) Precorrin 2 => Sirohydrochlorin. Reaction R03947.
(8) Sirohydrochlorin => Siroheme. Siroheme + 2 H+ <=> Fe2+ + Sirohydrochlorin (R02864, EC 4.99.1.4). Catalysed by sirohydrochlorin ferrochelatase: 140765092.

## Reaction sequence 11 (genes listed for only part of it)
(1) 4-Hydroxybenzoate + all-trans-Polyprenyl diphosphate => 4-Hydroxy-3-polyprenylbenzoate. all-trans-Polyprenyl diphosphate + 4-Hydroxybenzoate <=> 4-Hydroxy-3-polyprenylbenzoate + Diphosphate (R05000, EC 2.5.1.39). Catalysed by 4-hydroxybenzoate polyprenyltransferase: 140770320.
(2) 4-Hydroxy-3-polyprenylbenzoate => 3,4-Dihydroxy-5-polyprenylbenzoate. Reaction R08770.
(3) 3,4-Dihydroxy-5-polyprenylbenzoate => 3-Methoxy-4-hydroxy-5-polyprenylbenzoate. 3,4-Dihydroxy-5-polyprenylbenzoate + S-Adenosyl-L-methionine <=> 3-Methoxy-4-hydroxy-5-polyprenylbenzoate + S-Adenosyl-L-homocysteine (R08771, EC 2.1.1.114). Catalysed by polyprenyldihydroxybenzoate methyltransferase / 3-demethylubiquinol 3-O-methyltransferase: 140779957.
(4) 3-Methoxy-4-hydroxy-5-polyprenylbenzoate => 2-Polyprenyl-6-methoxyphenol. 3-Methoxy-4-hydroxy-5-polyprenylbenzoate <=> 2-Polyprenyl-6-methoxyphenol + CO2 (R08772, EC 4.1.1.130). Catalysed by 4-hydroxy-3-methoxy-5-polyprenylbenzoate decarboxylase: 140772418.
(5) 2-Polyprenyl-6-methoxyphenol => 2-Methoxy-6-all-trans-polyprenyl-1,4-benzoquinol. Reaction R13426.
(6) 2-Methoxy-6-all-trans-polyprenyl-1,4-benzoquinol => 5-Methoxy-2-methyl-3-(all-trans-polyprenyl)benzene-1,4-diol. S-Adenosyl-L-methionine + 2-Methoxy-6-all-trans-polyprenyl-1,4-benzoquinol <=> S-Adenosyl-L-homocysteine + 5-Methoxy-2-methyl-3-(all-trans-polyprenyl)benzene-1,4-diol (R09737, EC 2.1.1.201). Catalysed by 2-methoxy-6-polyprenyl-1,4-benzoquinol methylase: 140758500.
(7) 5-Methoxy-2-methyl-3-(all-trans-polyprenyl)benzene-1,4-diol => 2-Polyprenyl-3-methyl-6-methoxy-1,4-benzoquinone. Reaction R13456.
(8) 2-Polyprenyl-3-methyl-6-methoxy-1,4-benzoquinone => 2-Polyprenyl-3-methyl-5-hydroxy-6-methoxy-1,4-benzoquinone. Reaction R13408.
(9) 2-Polyprenyl-3-methyl-5-hydroxy-6-methoxy-1,4-benzoquinone => Ubiquinone. 2-Polyprenyl-3-methyl-5-hydroxy-6-methoxy-1,4-benzoquinone + S-Adenosyl-L-methionine <=> Ubiquinone + S-Adenosyl-L-homocysteine (R08781, EC 2.1.1.64). Catalysed by polyprenyldihydroxybenzoate methyltransferase / 3-demethylubiquinol 3-O-methyltransferase: 140779957.

## Reaction sequence 12 (genes listed for only part of it)
(1) D-Fructose 6-phosphate => D-Mannose 6-phosphate. D-Mannose 6-phosphate <=> D-Fructose 6-phosphate (R00772, EC 5.3.1.8). Catalysed by mannose-6-phosphate isomerase: 140768703.
(2) D-Mannose 6-phosphate => D-Mannose 1-phosphate. Reaction R01818.
(3) D-Mannose 1-phosphate => GDP-mannose. Reaction R00885.
(4) GDP-mannose <=> GDP-L-galactose (R00889, EC 5.1.3.18). Catalysed by GDP-D-mannose 3', 5'-epimerase: 140772900.
(5) GDP-L-galactose => beta-L-Galactose 1-phosphate. Reaction R07678.
(6) beta-L-Galactose 1-phosphate => L-Galactose. beta-L-Galactose 1-phosphate + H2O <=> L-Galactose + Orthophosphate (R07674, EC 3.1.3.93). Catalysed by inositol-phosphate phosphatase / L-galactose 1-phosphate phosphatase: 140762360.
(7) L-Galactose => L-Galactono-1,4-lactone. L-Galactose + NAD+ <=> L-Galactono-1,4-lactone + NADH + H+ (R07675, EC 1.1.1.316). Catalysed by L-galactose dehydrogenase: 140773658.
(8) L-Galactono-1,4-lactone => Ascorbate. L-Galactono-1,4-lactone + 2 Ferricytochrome c <=> Ascorbate + 2 Ferrocytochrome c + 2 H+ (R00640, EC 1.3.2.3). Catalysed by L-galactono-1,4-lactone dehydrogenase: 140775396.

## Reaction sequence 13 (genes listed for only part of it)
(1) Glycine + NAD+ => ADP-5-ethyl-4-methylthiazole-2-carboxylate. Reaction R10685.
(2) ADP-5-ethyl-4-methylthiazole-2-carboxylate => 2-(2-Carboxy-4-methylthiazol-5-yl)ethyl phosphate. Reaction R10711.
(3) New starting compound: Aminoimidazole ribotide => 4-Amino-2-methyl-5-(phosphooxymethyl)pyrimidine. Aminoimidazole ribotide + S-Adenosyl-L-methionine <=> 4-Amino-2-methyl-5-(phosphooxymethyl)pyrimidine + 5'-Deoxyadenosine + L-Methionine + Formate + CO (R03472, EC 4.1.99.17). Catalysed by phosphomethylpyrimidine synthase: 140775734.
(4) 4-Amino-2-methyl-5-(phosphooxymethyl)pyrimidine => 4-Amino-5-hydroxymethyl-2-methylpyrimidine diphosphate. ATP + 4-Amino-2-methyl-5-(phosphooxymethyl)pyrimidine <=> ADP + 4-Amino-5-hydroxymethyl-2-methylpyrimidine diphosphate (R04509, EC 2.7.4.7). Catalysed by hydroxymethylpyrimidine kinase / phosphomethylpyrimidine kinase / thiamine-phosphate diphosphorylase: 140780103.
(5) 4-Amino-5-hydroxymethyl-2-methylpyrimidine diphosphate + 2-(2-Carboxy-4-methylthiazol-5-yl)ethyl phosphate => Thiamin monophosphate. 4-Amino-5-hydroxymethyl-2-methylpyrimidine diphosphate + 2-(2-Carboxy-4-methylthiazol-5-yl)ethyl phosphate <=> Thiamin monophosphate + Diphosphate + CO2 (R10712, EC 2.5.1.3). Catalysed by hydroxymethylpyrimidine kinase / phosphomethylpyrimidine kinase / thiamine-phosphate diphosphorylase: 140780103.
(6) Thiamin monophosphate => Thiamine. Thiamin monophosphate + H2O <=> Thiamine + Orthophosphate (R02135, EC 3.1.3.100). Catalysed by thiamine phosphate phosphatase / amino-HMP aminohydrolase: 140777568.
(7) Thiamine => Thiamin diphosphate. ATP + Thiamine <=> AMP + Thiamin diphosphate (R00619, EC 2.7.6.2). Catalysed by thiamine pyrophosphokinase: 140766168.

## Further reactions
* 3-Ketoglutaryl-[acp] methyl ester => 3-Hydroxyglutaryl-[acp] methyl ester. 3-Ketoglutaryl-[acp] methyl ester + NADPH + H+ <=> 3-Hydroxyglutaryl-[acp] methyl ester + NADP+ (R10116, EC 1.1.1.100). Catalysed by 3-oxoacyl-[acyl-carrier protein] reductase: 140774306.
* 3-Ketopimeloyl-[acp] methyl ester => 3-Hydroxypimeloyl-[acp] methyl ester. 3-Ketopimeloyl-[acp] methyl ester + NADPH + H+ <=> 3-Hydroxypimeloyl-[acp] methyl ester + NADP+ (R10120, EC 1.1.1.100). Catalysed by 3-oxoacyl-[acyl-carrier protein] reductase: 140774306.
* 5-Amino-6-(5'-phospho-D-ribitylamino)uracil => 5-Amino-6-(1-D-ribitylamino)uracil. 5-Amino-6-(5'-phospho-D-ribitylamino)uracil + H2O <=> 5-Amino-6-(1-D-ribitylamino)uracil + Orthophosphate (R07280, EC 3.1.3.104). Catalysed by FMN hydrolase / 5-amino-6-(5-phospho-D-ribitylamino)uracil phosphatase: 140780152.
* 5-Amino-6-(1-D-ribitylamino)uracil + L-3,4-Dihydroxybutan-2-one 4-phosphate => 6,7-Dimethyl-8-(D-ribityl)lumazine. 5-Amino-6-(1-D-ribitylamino)uracil + L-3,4-Dihydroxybutan-2-one 4-phosphate <=> 6,7-Dimethyl-8-(D-ribityl)lumazine + 2 H2O + Orthophosphate (R04457, EC 2.5.1.78). Catalysed by 6,7-dimethyl-8-ribityllumazine synthase: 140780212.
* 6,7-Dimethyl-8-(D-ribityl)lumazine => Riboflavin. 2 6,7-Dimethyl-8-(D-ribityl)lumazine <=> Riboflavin + 5-Amino-6-(1-D-ribitylamino)uracil (R00066, EC 2.5.1.9). Catalysed by riboflavin synthase: 140767855.
* FMN => FAD. ATP + FMN <=> Diphosphate + FAD (R00161, EC 2.7.7.2). Catalysed by FAD synthetase: 140758926.
* 7,8-Dihydroneopterin => 6-(Hydroxymethyl)-7,8-dihydropterin. 7,8-Dihydroneopterin <=> Glycolaldehyde + 6-(Hydroxymethyl)-7,8-dihydropterin (R03504, EC 4.1.2.25). Catalysed by 7,8-dihydroneopterin aldolase/epimerase/oxygenase: 140769616.
* Dihydropteroate => Dihydrofolate. ATP + Dihydropteroate + L-Glutamate <=> ADP + Orthophosphate + Dihydrofolate (R02237, EC 6.3.2.12). Catalysed by dihydrofolate synthase: 140777136.
* D-Glucose 1-phosphate => UDP-glucose. UTP + D-Glucose 1-phosphate <=> Diphosphate + UDP-glucose (R00289, EC 2.7.7.9). Catalysed by UTP--glucose-1-phosphate uridylyltransferase: 140774115.
* L-Gulono-1,4-lactone => Ascorbate. L-Gulono-1,4-lactone + Oxygen <=> Ascorbate + Hydrogen peroxide (R10053, EC 1.1.3.8). Catalysed by L-gulonolactone oxidase: 140768148, 140777156.
* Pyridoxine phosphate => Pyridoxal phosphate. Pyridoxine phosphate + Oxygen <=> Hydrogen peroxide + Pyridoxal phosphate (R00278, EC 1.4.3.5). Catalysed by pyridoxamine 5'-phosphate oxidase: 140762682.
* 3-Methyl-2-oxobutanoic acid => 2-Dehydropantoate. 5,10-Methylenetetrahydrofolate + 3-Methyl-2-oxobutanoic acid + H2O <=> Tetrahydrofolate + 2-Dehydropantoate (R01226, EC 2.1.2.11). Catalysed by 3-methyl-2-oxobutanoate hydroxymethyltransferase: 140778163.
* L-Glutamine => Carbamoyl phosphate. 2 ATP + L-Glutamine + HCO3- + H2O <=> 2 ADP + Orthophosphate + L-Glutamate + Carbamoyl phosphate (R00575, EC 6.3.5.5). Catalysed by carbamoyl-phosphate synthase large subunit: 140771235; carbamoyl-phosphate synthase small subunit: 140759978.
* Carbamoyl phosphate => N-Carbamoyl-L-aspartate. Carbamoyl phosphate + L-Aspartate <=> Orthophosphate + N-Carbamoyl-L-aspartate (R01397, EC 2.1.3.2). Catalysed by aspartate carbamoyltransferase catalytic subunit: 140772689.
* N-Carbamoyl-L-aspartate => (S)-Dihydroorotate. (S)-Dihydroorotate + H2O <=> N-Carbamoyl-L-aspartate (R01993, EC 3.5.2.3). Catalysed by dihydroorotase: 140764030.
* (S)-Dihydroorotate => Orotate. (S)-Dihydroorotate + Quinone <=> Orotate + Hydroquinone (R01868, EC 1.3.5.2). Catalysed by dihydroorotate dehydrogenase: 140776214.
* Orotate + 5-Phospho-alpha-D-ribose 1-diphosphate => Orotidine 5'-phosphate. Orotidine 5'-phosphate + Diphosphate <=> Orotate + 5-Phospho-alpha-D-ribose 1-diphosphate (R01870, EC 2.4.2.10). Catalysed by uridine monophosphate synthetase: 140765815.
* Orotidine 5'-phosphate => UMP. Orotidine 5'-phosphate <=> UMP + CO2 (R00965, EC 4.1.1.23). Catalysed by uridine monophosphate synthetase: 140765815.
* 8-Amino-7-(carboxyamino)nonanoate => Dethiobiotin. 8-Amino-7-(carboxyamino)nonanoate + ATP <=> Dethiobiotin + ADP + Orthophosphate (R12934, EC 6.3.3.3). Catalysed by bifunctional dethiobiotin synthetase / spermidine---8-amino-7-oxononanoate transaminase: 140766706.
* UMP <=> UDP. ATP + UMP <=> ADP + UDP (R00158, EC 2.7.4.14, 2.7.4.22). Catalysed by uridylate kinase: 140759099; UMP-CMP kinase: 140760570.
* 10-Formyltetrahydrofolate => Tetrahydrofolate. Tetrahydrofolate + Formate + ATP <=> ADP + Orthophosphate + 10-Formyltetrahydrofolate (R00943, EC 6.3.4.3). Catalysed by formate--tetrahydrofolate ligase: 140777437.
* Homogentisate + all-trans-Nonaprenyl diphosphate => 2-Methyl-6-solanyl-1,4-benzoquinol. Homogentisate + all-trans-Nonaprenyl diphosphate <=> 2-Methyl-6-solanyl-1,4-benzoquinol + Diphosphate + CO2 (R08782, EC 2.5.1.117). Catalysed by homogentisate solanesyltransferase: 140758860.
* D-Ribose 5-phosphate + D-Glyceraldehyde 3-phosphate + L-Glutamine => Pyridoxal phosphate. D-Ribose 5-phosphate + D-Glyceraldehyde 3-phosphate + L-Glutamine <=> Pyridoxal phosphate + L-Glutamate + 3 H2O + Orthophosphate (R10089, EC 4.3.3.6). Catalysed by pyridoxal 5'-phosphate synthase pdxS subunit: 140770900; pyridoxal 5'-phosphate synthase pdxT subunit: 140770826.
* 7,8-Dihydroneopterin 3'-triphosphate => 7,8-Dihydroneopterin. 7,8-Dihydroneopterin 3'-triphosphate + 3 H2O <=> 7,8-Dihydroneopterin + 3 Orthophosphate (R04620, EC 3.1.3.1). Catalysed by alkaline phosphatase D: 140772790.
* Chorismate => 4-Amino-4-deoxychorismate. Chorismate + L-Glutamine <=> 4-Amino-4-deoxychorismate + L-Glutamate (R01716, EC 2.6.1.85). Catalysed by para-aminobenzoate synthetase: 140777745.
* 2,3-Dimethyl-5-phytylquinol <=> gamma-Tocopherol (R07502, EC 5.5.1.24). Catalysed by tocopherol cyclase: 140764952.
* gamma-Tocopherol => alpha-Tocopherol. S-Adenosyl-L-methionine + gamma-Tocopherol <=> S-Adenosyl-L-homocysteine + alpha-Tocopherol (R07236, EC 2.1.1.95). Catalysed by tocopherol O-methyltransferase: 140762404.
* 2-Methyl-6-phytylquinol <=> delta-Tocopherol (R07503, EC 5.5.1.24). Catalysed by tocopherol cyclase: 140764952.
* delta-Tocopherol => beta-Tocopherol. delta-Tocopherol + S-Adenosyl-L-methionine <=> beta-Tocopherol + S-Adenosyl-L-homocysteine (R07504, EC 2.1.1.95). Catalysed by tocopherol O-methyltransferase: 140762404.
* Heme => Heme O. Heme + H2O + trans,trans-Farnesyl diphosphate <=> Heme O + Diphosphate (R07411, EC 2.5.1.141). Catalysed by heme o synthase: 140767697.
* Heme O => Heme A. Heme O + H2O + 2 Acceptor <=> Heme A + 2 Reduced acceptor (R07412, EC 1.17.99.9). Catalysed by heme a synthase: 140777108.
* 4-Methyl-5-(2-phosphooxyethyl)thiazole + 4-Amino-5-hydroxymethyl-2-methylpyrimidine diphosphate => Thiamin monophosphate. 4-Amino-5-hydroxymethyl-2-methylpyrimidine diphosphate + 4-Methyl-5-(2-phosphooxyethyl)thiazole <=> Diphosphate + Thiamin monophosphate (R03223, EC 2.5.1.3). Catalysed by hydroxymethylpyrimidine kinase / phosphomethylpyrimidine kinase / thiamine-phosphate diphosphorylase: 140780103.
* UDP-glucuronate <=> UDP-D-galacturonate (R01385, EC 5.1.3.6). Catalysed by UDP-glucuronate 4-epimerase: 140760005, 140777184.
* 4-Amino-5-hydroxymethyl-2-methylpyrimidine => 4-Amino-2-methyl-5-(phosphooxymethyl)pyrimidine. ATP + 4-Amino-5-hydroxymethyl-2-methylpyrimidine <=> ADP + 4-Amino-2-methyl-5-(phosphooxymethyl)pyrimidine (R03471, EC 2.7.1.49). Catalysed by hydroxymethylpyrimidine kinase / phosphomethylpyrimidine kinase / thiamine-phosphate diphosphorylase: 140780103.
* 5-(2-Hydroxyethyl)-4-methylthiazole => 4-Methyl-5-(2-phosphooxyethyl)thiazole. ATP + 5-(2-Hydroxyethyl)-4-methylthiazole <=> ADP + 4-Methyl-5-(2-phosphooxyethyl)thiazole (R04448, EC 2.7.1.50). Catalysed by hydroxyethylthiazole kinase: 140775096.
* Enzyme N6-(dihydrolipoyl)lysine <=> Enzyme N6-(lipoyl)lysine. Enzyme N6-(dihydrolipoyl)lysine + NAD+ <=> Enzyme N6-(lipoyl)lysine + NADH + H+ (R07618, EC 1.8.1.4). Catalysed by dihydrolipoyl dehydrogenase: 140761009.
* Pyridoxal <=> Pyridoxal phosphate. ATP + Pyridoxal <=> ADP + Pyridoxal phosphate (R00174, EC 2.7.1.35). Catalysed by pyridoxine kinase: 140778888.
* Nicotinamide => Nicotinate. Nicotinamide + H2O <=> Nicotinate + Ammonia (R01268, EC 3.5.1.19). Catalysed by nicotinamidase: 140758088.
* Pyridoxine <=> Pyridoxine phosphate. ATP + Pyridoxine <=> ADP + Pyridoxine phosphate (R01909, EC 2.7.1.35). Catalysed by pyridoxine kinase: 140778888.
* L-Cysteine => [Enzyme]-S-sulfanylcysteine. [Enzyme]-cysteine + L-Cysteine <=> [Enzyme]-S-sulfanylcysteine + L-Alanine (R07460, EC 2.8.1.7). Catalysed by cysteine desulfurase: 140760958, 140778124.
* THF-polyglutamate => Tetrahydrofolate. THF-polyglutamate + (n-1) H2O <=> Tetrahydrofolate + (n-1) L-Glutamate (R04242, EC 3.4.19.9). Catalysed by gamma-glutamyl hydrolase: 140760724.

This pathway is Biosynthesis of cofactors - Typha angustifolia (narrow-leaf cattail).
KEGG pathway tang01240
Class: Pathway map

## Modules complete in this genome
* Riboflavin biosynthesis, plants and bacteria, GTP => riboflavin/FMN/FAD (M00125)
* Adenine ribonucleotide biosynthesis, IMP => ADP,ATP (M00049)
* NAD biosynthesis, aspartate => quinolinate => NAD (M00115)
* Glutathione biosynthesis, glutamate => glutathione (M00118)
* Coenzyme A biosynthesis, pantothenate => CoA (M00120)
* Heme biosynthesis, plants and bacteria, glutamate => heme (M00121)
* Biotin biosynthesis, pimeloyl-ACP/CoA => biotin (M00123)
* Lipoic acid biosynthesis, plants and bacteria, octanoyl-ACP => dihydrolipoyl-E2/H (M00881)
* Lipoic acid biosynthesis, eukaryotes, octanoyl-ACP => dihydrolipoyl-H (M00882)
* Molybdenum cofactor biosynthesis, GTP => molybdenum cofactor (M00880)
* Phylloquinone biosynthesis, chorismate (+ phytyl-PP) => phylloquinol (M00932)
* Plastoquinone biosynthesis, homogentisate + solanesyl-PP => plastoquinol (M00933)
* Pyridoxal phosphate biosynthesis, R5P + glyceraldehyde-3P + glutamine => pyridoxal-P (M00916)
